Biosynthesis of enediyne antibiotics - Rhodococcus sp. P1Y
KEGG pathway rhop01059
Organism: Rhodococcus sp. P1Y (Prokaryotes > Bacteria > Actinomycetota > Rhodococcus)
Derived from the reference map by orthology, which does not show that the pathway is active here.
Class: Metabolism > Metabolism of terpenoids and polyketides

Reactions
- 3-Hydroxy-6,7,8-trimethoxy-2-naphthoate <=> 3-Hydroxy-7,8-dimethoxy-6-isopropoxy-2-naphthoate (R11389). Catalysed by radical SAM C-methyltransferase: D8W71_02250.

Other genes on the map
- D8W71_01620: epoxide hydrolase [K21159]
- D8W71_16620: epoxide hydrolase [K21159]
